One subsystem of 1226753.6 (emmamglass/ProbioticsAndWomensHealth), a genome-scale metabolic model of Mycolicibacterium mucogenicum DSM 44124: 6 reactions and 45 genes.
The model file names no subsystems; reactions are grouped by the subsystem or pathway that their identifiers have in BiGG, VMH, KEGG or MetaCyc, so a group may be only a fragment of its pathway.
Identifiers like mmi:MMAR_0403 are KEGG genes, often of other species, which seem to stand in for this genome's matching genes.

1. Cyclohexanone,Nadph:Oxygen Oxidoreductase (6-Hydroxylating 1,2-Lactonizing), EC 1.14.13.22
   Cyclohexanone + NADPH + O2 + H+ → 2-Oxepanone + H2O + NADP  (cytosol)
   Genes: mmi:MMAR_0403 or mjd:JDM601_0116 or pla:Plav_1165 or rha:RHA1_ro09035 or mft:XA26_24790 or aci:ACIAD2339 or mbb:BCG_1454c or mjd:JDM601_3522 or trb:HB776_28720

2. epsilon-Caprolactone lactonohydrolase, EC 3.1.1.-, 3.1.1.17
   2-Oxepanone + H2O → 6-Hydroxyhexanoate + H+  (cytosol)
   Genes: mass:CR152_09365 or age:AA314_00828 or hbc:AEM38_14050 or mpo:Mpop_3187 or miz:BAB75_04735 or myv:G155_10735 or brc:BCCGELA001_11680 or pmob:HG718_02890 or nad:NCTC11293_04383 or lmoi:VV02_08280 or actw:F7P10_24180 or pmob:HG718_09215 or dsu:Dsui_1821 or mrh:MycrhN_5657 or pre:PCA10_22420 or mid:MIP_04719 or trs:Terro_1768 or apra:G3A50_17355 or brc:BCCGELA001_30945 or mft:XA26_49440 or pseq:AD006_00085 or buo:BRPE64_ACDS02780 or lmoi:VV02_16325 or sall:SAZ_01570 or noa:BKM31_25815

3. rxn04472, EC 1.14.13.22
   2-Hydroxycyclohexan-1-one + NADPH + O2 + H+ → 1-Oxa-2-oxo-3-hydroxycycloheptane + H2O + NADP  (cytosol)
   Genes: mmi:MMAR_0403 or mjd:JDM601_0116 or pla:Plav_1165 or rha:RHA1_ro09035 or mft:XA26_24790 or aci:ACIAD2339 or mbb:BCG_1454c or mjd:JDM601_3522 or trb:HB776_28720

4. rxn04754, EC 1.14.15.-
   Cyclohexane + NADH + O2 + H+ → Hexalin + H2O + NAD  (cytosol)
   Genes: myn:MyAD_00360 or mcb:Mycch_2783 or mft:XA26_18780 or amyc:CU254_34530

5. N-cyclohexylformamide hydro-lyase, EC 4.2.1.103
   N-Cyclohexylformamide + H+ ⇌ Cyclohexyl isocyanide + H2O  (cytosol)
   Genes: miz:BAB75_05070 or htr:EPV75_06285 or lrz:BJI69_17595 or cga:Celgi_1412 or hfr:G5S34_14730

6. dicarboxylate acyl-coa dehydrogenase (c6:0), EC 1.3.99.-
   FADH2 + 5-Carboxy-2-pentenoyl-CoA → Adipyl-CoA + FAD  (cytosol)
   Genes: msa:Mycsm_02091 or mav:MAV_1571

Subsystem: Caprolactam degradation